One subsystem of Model Exported from COBRA Toolbox (emilpaulitz/PCM), a genome-scale metabolic model of an organism or community that the file does not name: 3 reactions and 2 genes.

- H2O, water + Diphosphate, Pyrophosphate + 0.641736 prot_G01239 → 2 Orthophosphate + H+, proton in the chloroplast. inorganic PPiase (EC 3.6.1.1), encoded by ATTul_0_5G17860. Rhea 24576, 24577; KEGG R00004; MetaNetX MNXR145285.
- Uridine triphosphate + H+, proton + Glucose 1-phosphate + 0.0365105 prot_G00810 → Diphosphate, Pyrophosphate + UDP-Glucose in the chloroplast. UDPG pyrophosphorylase (EC 2.7.7.9), encoded by ATTul_0_3G50920. Rhea 19889, 19890; KEGG R00289; MetaNetX MNXR152166.
- Diphosphate, Pyrophosphate + UDP-Glucose + 0.0365105 prot_G00810 → Uridine triphosphate + H+, proton + Glucose 1-phosphate in the chloroplast. UDPG pyrophosphorylase (reversible) (EC 2.7.7.9), encoded by ATTul_0_3G50920. Rhea 19889, 19890; KEGG R00289; MetaNetX MNXR152166.

Genes: ATTul_0_5G17860, ATTul_0_3G50920

Subsystem: pyrophosphate recycling